L-isoleucine biosynthesis III in Coprococcus eutactus ATCC 27759
Subsystem of Generated by homology with MetaCyc database (JunGeng/Microbiota-D3), a genome-scale metabolic model of Coprococcus eutactus ATCC 27759. It holds 3 reactions and 4 genes.

reaction | equation | compartment | EC | gene rule | PMID
ACETOOHBUTSYN-RXN: (S)-2-aceto-2-hydroxybutanoate synthase;acetohydroxybutanoate synthase;pyruvate:2-oxobutanoate acetaldehydetransferase (decarboxylating) | 2-oxobutanoate + H+ + pyruvate => (S)-2-aceto-2-hydroxybutanoate + CO2 | system | 2.2.1.6 | ilvB or ilvN or ilvN or ilvB | -
ACETOOHBUTREDUCTOISOM-RXN: (R)-2,3-dihydroxy-3-methylpentanoate isomeroreductase;(R)-2,3-dihydroxy-3-methylpentanoate:NADP+ oxidoreductase (isomerizing) | (S)-2-aceto-2-hydroxybutanoate + NADPH + H+ => (R)-2,3-dihydroxy-3-methylpentanoate + NADP+ | system | 1.1.1.86 | ilvC | -
DIHYDROXYMETVALDEHYDRAT-RXN: 2,3-dihydroxy-3-methylvalerate hydro-lyase;(R)-2,3-dihydroxy-3-methylpentanoate dehydratase;dihydroxy-acid dehydratase | (R)-2,3-dihydroxy-3-methylpentanoate => (S)-3-methyl-2-oxopentanoate + H2O | system | 4.2.1.9 | ilvD | -